One subsystem of NP_bin_50_pep (JianfengLiu1/Biohydrogen_GEMs_iMeta), a genome-scale metabolic model of an organism or community that the file does not name: 3 reactions.
The model file names no subsystems; reactions are grouped by the subsystem or pathway that their identifiers have in BiGG, VMH, KEGG or MetaCyc, so a group may be only a fragment of its pathway.

reaction | equation | compartment | EC | gene rule | PMID
4 Aminobenzoate mitochondrial transport via diffusion | 4-Aminobenzoate [cytosol] ⇌ 4-Aminobenzoate [extracellular space] | several | - | - | -
HAMt | Hydroxylamine [extracellular space] → Hydroxylamine [cytosol] | several | - | - | -
Thiamine transprot (passive - red blood cell) | Thiamin [extracellular space] ⇌ Thiamin [cytosol] | several | - | - | -

Subsystem: Transport of unknown mechanism